Atrazine degradation in Lacticaseibacillus paracasei
Subsystem of Lactobacillus paracasei strain 525_LPAR (Tjmoutinho/Lactobacillus), a genome-scale metabolic model of Lacticaseibacillus paracasei. It holds 4 reactions and 2 genes.
The model file names no subsystems; reactions are grouped by the subsystem or pathway that their identifiers have in BiGG, VMH, KEGG or MetaCyc, so a group may be only a fragment of its pathway.

1. rxn04779 (rxn04779_c), EC 3.5.4.-
   H2O + H+ + Cyromazine ⇌ NH3 + N-Cyclopropylammeline  (cytosol)
   Genes: 1597_._26_._peg_._801

2. rxn04780 (rxn04780_c), EC 3.5.4.-
   H2O + H+ + N-Cyclopropylammeline ⇌ NH3 + N-Cyclopropylammelide  (cytosol)
   Genes: 1597_._26_._peg_._801

3. rxn04781 (rxn04781_c), EC 3.5.4.-
   H2O + H+ + N-Cyclopropylammelide ⇌ Cyanuric acid + Cyclopropylamine  (cytosol)
   Genes: 1597_._26_._peg_._801

4. biuret amidohydrolase (rxn03849_c), EC 3.5.1.84
   H2O + Biuret ⇌ NH3 + Allophanate  (cytosol)
   Genes: 1597_._26_._peg_._3134

Genes: 1597_._26_._peg_._801, 1597_._26_._peg_._3134